Pentose and glucuronate interconversions in Levilactobacillus brevis
Subsystem of Lactobacillus brevis strain TMW 1.2108 (Tjmoutinho/Lactobacillus), a genome-scale metabolic model of Levilactobacillus brevis. It holds 15 reactions and 27 genes.
The model file names no subsystems; reactions are grouped by the subsystem or pathway that their identifiers have in BiGG, VMH, KEGG or MetaCyc, so a group may be only a fragment of its pathway.

reaction | equation | compartment | EC | gene rule | PMID
rxn01114_c: ATP:D-ribulose 5-phosphotransferase | ATP + D-Ribulose <=> ADP + H+ + D-Ribulose5-phosphate | cytosol | 2.7.1.16, 2.7.1.47 | 1580__SBML_DOTwSBML_DOT__peg_._1946 or 1580__SBML_DOTwSBML_DOT__peg_._2348 | -
rxn01044_c: D-xylose aldose-ketose-isomerase | Xylose <=> D-Lyxulose | cytosol | 5.3.1.5 | 1580__SBML_DOTwSBML_DOT__peg_._246 or 1580__SBML_DOTwSBML_DOT__peg_._846 | -
rxn01199_c: ATP:D-xylulose 5-phosphotransferase | ATP + D-Lyxulose <=> ADP + H+ + D-Xylulose5-phosphate | cytosol | 2.7.1.17 | 1580__SBML_DOTwSBML_DOT__peg_._2466 or 1580__SBML_DOTwSBML_DOT__peg_._247 | -
rxn04082_c: L-ribulose-5-phosphate 4-epimerase | L-ribulose-5-phosphate <=> D-Xylulose5-phosphate | cytosol | 5.1.3.4 | 1580__SBML_DOTwSBML_DOT__peg_._1944 or 1580__SBML_DOTwSBML_DOT__peg_._1945 or 1580__SBML_DOTwSBML_DOT__peg_._2464 | -
rxn00213_c: UTP:alpha-D-glucose-1-phosphate uridylyltransferase | UTP + Glucose-1-phosphate <=> PPi + UDP-glucose | cytosol | 2.7.7.9 | 1580__SBML_DOTwSBML_DOT__peg_._745 | -
rxn01457_c: D-Galacturonate aldose-ketose-isomerase | D-Galacturonate <=> D-Tagaturonate | cytosol | 5.3.1.12 | 1580__SBML_DOTwSBML_DOT__peg_._187 or 1580__SBML_DOTwSBML_DOT__peg_._195 or 1580__SBML_DOTwSBML_DOT__peg_._211 | -
rxn01775_c: D-Mannonate:NAD+ 5-oxidoreductase | NAD + D-Mannonate <=> NADH + H+ + D-Fructuronate | cytosol | 1.1.1.57 | 1580__SBML_DOTwSBML_DOT__peg_._200 | -
rxn01080_c: D-glucuronate aldose-ketose-isomerase | Glucuronate <=> D-Fructuronate | cytosol | 5.3.1.12 | 1580__SBML_DOTwSBML_DOT__peg_._187 or 1580__SBML_DOTwSBML_DOT__peg_._195 or 1580__SBML_DOTwSBML_DOT__peg_._211 | -
rxn01291_c: L-Arabitol:NADP+ 1-oxidoreductase | NADP + L-Lyxitol <=> NADPH + H+ + L-Arabinose | cytosol | 1.1.1.21 | 1580__SBML_DOTwSBML_DOT__peg_._164 or 1580__SBML_DOTwSBML_DOT__peg_._2067 or 1580__SBML_DOTwSBML_DOT__peg_._259 | -
rxn01292_c: L-Arabinose aldose-ketose-isomerase | L-Arabinose <=> L-Ribulose | cytosol | 5.3.1.4 | 1580__SBML_DOTwSBML_DOT__peg_._1943 or 1580__SBML_DOTwSBML_DOT__peg_._1867 | -
rxn01763_c: ATP:L-ribulose 5-phosphotransferase | ATP + L-Ribulose <=> ADP + H+ + L-ribulose-5-phosphate | cytosol | 2.7.1.16 | 1580__SBML_DOTwSBML_DOT__peg_._1946 | -
rxn02321_c: L-ribulose-5-phosphate 3-epimerase | L-ribulose-5-phosphate <=> L-Xylulose 5-phosphate | cytosol | 5.-.-.-, 5.1.3.1, 5.1.3.22 | 1580__SBML_DOTwSBML_DOT__peg_._2129 or 1580__SBML_DOTwSBML_DOT__peg_._2672 or 1580__SBML_DOTwSBML_DOT__peg_._434 | -
rxn03885_c: D-mannonate hydro-lyase | D-Mannonate => H2O + 2-keto-3-deoxygluconate | cytosol | 4.2.1.8 | 1580__SBML_DOTwSBML_DOT__peg_._199 or 1580__SBML_DOTwSBML_DOT__peg_._207 | -
rxn01124_c: 2-Dehydro-3-deoxy-D-gluconate:NAD+ 5-oxidoreductase | NAD + 2-keto-3-deoxygluconate <=> NADH + H+ + 2,5-Diketo-3-deoxy-D-gluconate | cytosol | 1.1.1.125, 1.1.1.127 | (1580__SBML_DOTwSBML_DOT__peg_._150 or 1580__SBML_DOTwSBML_DOT__peg_._397) or (1580__SBML_DOTwSBML_DOT__peg_._150 or 1580__SBML_DOTwSBML_DOT__peg_._397) | -
rxn01308_c: L-xylulose 1-phosphate glycolaldehyde-lyase (glycerone-phosphate-forming) | L-Xylulose 1-phosphate <=> Glycerone-phosphate + Glycolaldehyde | cytosol | 4.1.2.19 | 1580__SBML_DOTwSBML_DOT__peg_._571 | -